Prevotella ruminicola (mohammadrezazargar/cowmunity1.0): Glycolysis / Gluconeogenesis
Organism: an organism or community that the file does not name
10 reactions and 12 genes.
The model file names no subsystems; reactions are grouped by the subsystem or pathway that their identifiers have in BiGG, VMH, KEGG or MetaCyc, so a group may be only a fragment of its pathway.

- Pyruvate + TPP + H+ → CO2 + 2-Hydroxyethyl-ThPP in the cytosol_0. pyruvate thiamin diphosphate acetaldehydetransferase decarboxylating (EC 1.2.4.1, 2.2.1.6, 4.1.1.1), encoded by fig|81582.3.peg.313 and fig|81582.3.peg.314.
- ATP + Oxaloacetate → ADP + CO2 + Phosphoenolpyruvate in the cytosol_0. ATP oxaloacetate carboxy lyase transphosphorylatingphosphoenolpyruvate forming (EC 4.1.1.49), encoded by fig|81582.3.peg.1239.
- 2-Phospho-D-glycerate ⇌ H2O + Phosphoenolpyruvate in the cytosol_0. 2 phospho D glycerate hydro lyase phosphoenolpyruvate forming (EC 4.2.1.11), encoded by fig|81582.3.peg.2251 or fig|81582.3.peg.724.
- Oxaloacetate + ITP ⇌ CO2 + Phosphoenolpyruvate + IDP in the cytosol_0. ITP oxaloacetate carboxy lyase adding ITP phosphoenolpyruvate forming (EC 4.1.1.32), encoded by fig|81582.3.peg.1439.
- Oxaloacetate + GTP → CO2 + GDP + Phosphoenolpyruvate in the cytosol_0. GTP oxaloacetate carboxy lyase adding GTPphosphoenolpyruvate forming (EC 4.1.1.32), encoded by fig|81582.3.peg.1439.
- Glyceraldehyde3-phosphate ⇌ Glycerone-phosphate in the cytosol_0. D glyceraldehyde 3 phosphate aldose ketose isomerase (EC 5.3.1.1), encoded by fig|81582.3.peg.931.
- NAD + Phosphate + Glyceraldehyde3-phosphate ⇌ NADH + H+ + 1,3-Bisphospho-D-glycerate in the cytosol_0. D-Glyceraldehyde-3-phosphate:NAD+ oxidoreductase(phosphorylating) (EC 1.2.1.12, 1.2.1.59), encoded by fig|81582.3.peg.2373.
- H+ + 1,3-Bisphospho-D-glycerate ⇌ DPG in the cytosol_0. 3 phospho D glycerate 1 2 phosphomutase (EC 5.4.2.1, 5.4.2.4), encoded by fig|81582.3.peg.2464.
- ATP + Glycerate ⇌ ADP + H+ + 2-Phospho-D-glycerate in the cytosol_0. 2-Phospho-D-glycerate 2,3-phosphomutase (EC 5.4.2.1, 5.4.2.11, 5.4.2.12), encoded by fig|81582.3.peg.1305.
- D-Glucose ⇌ beta-D-Glucose in the cytosol_0. D glucose 1 epimerase (EC 5.1.3.3), encoded by fig|81582.3.peg.1751 or fig|81582.3.peg.1748.